AGORA2 Staphylococcus epidermidis UC7032: Ubiquinone and other terpenoid-quinone biosynthesis
Organism: Staphylococcus epidermidis UC7032
24 reactions and 10 genes.

1. Chorismate pyruvate lyase (CHRPL), EC 4.1.3.40
   chorismate -> 4-hydroxybenzoate + Pyruvate  (cytosol)

2. Hydroxybenzoate octaprenyltransferase (HBZOPT), EC 2.5.1.39
   4-hydroxybenzoate + all-trans-Octaprenyl diphosphate -> 3-Octaprenyl-4-hydroxybenzoate + Diphosphate  (cytosol)

3. Octaprenyl-hydroxybenzoate decarboxylase (OPHBDC), EC 4.1.1.-
   3-Octaprenyl-4-hydroxybenzoate + H+ -> 2-Octaprenylphenol + CO2  (cytosol)

4. 2-Octaprenylphenol hydroxylase (anaerobic) (OPHHX3)
   2-Octaprenylphenol + 2 ATP + 3 H2O + NAD+ -> 2-Octaprenyl-6-hydroxyphenol + 2 ADP + 3 H+ + NADH + 2 phosphate  (cytosol)

5. 2-octaprenyl-6-hydroxyphenol methylase (OHPHM), EC 2.1.1.222, 2.1.1.64
   2-Octaprenyl-6-hydroxyphenol + S-Adenosyl-L-methionine -> 2-Octaprenyl-6-methoxyphenol + S-Adenosyl-L-homocysteine + H+  (cytosol)

6. 2-octaprenyl-6-methoxyphenol hydroxylase (anaerobic) (OMPHHX3), EC 1.14.13.-
   2-Octaprenyl-6-methoxyphenol + 2 ATP + 3 H2O + NAD+ -> 2-Octaprenyl-6-methoxy-1,4-benzoquinol + 2 ADP + 3 H+ + NADH + 2 phosphate  (cytosol)

7. 2-Octaprenyl-6-methoxy-benzoquinol methylase (OMBZLM), EC 2.1.1.201
   2-Octaprenyl-6-methoxy-1,4-benzoquinol + S-Adenosyl-L-methionine -> 2-Octaprenyl-3-methyl-6-methoxy- 1,4-benzoquinol + S-Adenosyl-L-homocysteine + H+  (cytosol)

8. 2-Octaprenyl-3-methyl-6-methoxy-1,4-benzoquinol hydroxylase (anaerobic) (OMMBLHX3), EC 1.14.13.-
   2-Octaprenyl-3-methyl-6-methoxy- 1,4-benzoquinol + 2 ATP + 3 H2O + NAD+ -> 2-Octaprenyl-3-methyl-5-hydroxy-6-methoxy-1,4-benzoquinol + 2 ADP + 3 H+ + NADH + 2 phosphate  (cytosol)

9. 3-Dimethylubiquinonol 3-methyltransferase (DMQMT), EC 2.1.1.64
   2-Octaprenyl-3-methyl-5-hydroxy-6-methoxy-1,4-benzoquinol + S-Adenosyl-L-methionine -> S-Adenosyl-L-homocysteine + H+ + Ubiquinol-8  (cytosol)

10. S-adenosylmethione,2-demthylmenaquinone methyltransferase (menaquinone 7) (AMMQT72)
   S-Adenosyl-L-homocysteine + Menaquinol 7 + NADP+ -> 2-Demethylmenaquinone 7 + S-Adenosyl-L-methionine + NADPH  (cytosol)

11. 1,4-dihydroxy-2-naphthoate polyprenyltransferase (DHNAOT7), EC 2.5.1.74
   2-Demethylmenaquinone 7 + CO2 + NADH + Diphosphate -> 1,4-Dihydroxy-2-naphthoate + all-trans-Heptaprenyl diphosphate + NAD+  (cytosol)

12. 1,4-dihydroxy-2-naphthoate octaprenyltransferase (DHNAOT)
   1,4-Dihydroxy-2-naphthoate + all-trans-Octaprenyl diphosphate -> 2-Demethylmenaquinone 8 + CO2 + H+ + Diphosphate  (cytosol)
   Genes: 1327991.3.719.peg

13. S-adenosylmethione:2-demthylmenaquinone methyltransferase (menaquinone 8) (AMMQT8r)
   2-Demethylmenaquinone 8 + S-Adenosyl-L-methionine <-> S-Adenosyl-L-homocysteine + H+ + Menaquinone 8  (cytosol)
   Genes: 1327991.3.143.peg

14. 1,4-dihydroxy-2-naphthoate octaprenyltransferase (DHNAOT4), EC 2.5.1.74
   1,4-Dihydroxy-2-naphthoate + H+ + all-trans-Octaprenyl diphosphate -> 2-Demethylmenaquinol 8 + CO2 + Diphosphate  (cytosol)

15. S-adenosylmethione:2-demthylmenaquinole methyltransferase (menaquinone 8) (AMMQLT8), EC 2.1.1.163
   2-Demethylmenaquinol 8 + S-Adenosyl-L-methionine -> S-Adenosyl-L-homocysteine + H+ + Menaquinol 8  (cytosol)

16. 2 succinyl 6 hydroxy 2 4 cyclohexadiene 1 carboxylate synthase (2S6HCC), EC 4.2.99.20, 2.2.1.9
   2-Oxoglutarate + H+ + Isochorismate <-> 2-Succinyl-6-hydroxy-2,4-cyclohexadiene-1-carboxylate + CO2 + Pyruvate  (cytosol)

17. O-succinylbenzoate-CoA synthase (SUCBZS), EC 4.2.1.-
   2-Succinyl-6-hydroxy-2,4-cyclohexadiene-1-carboxylate -> H2O + o-Succinylbenzoate  (cytosol)
   Genes: 1327991.3.1220.peg

18. o-succinylbenzoate-CoA ligase (SUCBZL), EC 6.2.1.26
   ATP + CoA + o-Succinylbenzoate -> AMP + Diphosphate + O-Succinylbenzoyl-CoA  (cytosol)
   Genes: 1327991.3.1219.peg

19. 1,4-dihydroxy-2-naphthoyl-CoA synthase (DHNAS)
   H+ + O-Succinylbenzoyl-CoA -> 1,4-Dihydroxy-2-naphthoyl-CoA + H2O  (cytosol)
   Genes: L086_RS07700

20. 1,4-dihydroxy-2-naphthoyl-CoA hydrolase (NCOAH)
   1,4-Dihydroxy-2-naphthoyl-CoA + H2O -> CoA + 1,4-Dihydroxy-2-naphthoate + H+  (cytosol)
   Genes: 1327991.3.1330.peg

21. naphthoate synthase (NPHS), EC 4.1.3.36
   O-Succinylbenzoyl-CoA -> CoA + 1,4-Dihydroxy-2-naphthoate  (cytosol)
   Genes: 1327991.3.723.peg

22. isochorismate synthase (ICHORS), EC 5.4.99.6
   chorismate <-> Isochorismate  (cytosol)
   Genes: 1327991.3.720.peg

23. 2-succinyl-5-enolpyruvyl-6-hydroxy-3-cyclohexene-1-carboxylic-acid synthase (SEPHCHS), EC 2.2.1.9
   2-Oxoglutarate + H+ + Isochorismate -> 2-Succinyl-5-enolpyruvyl-6-hydroxy-3-cyclohexene-1-carboxylate + CO2  (cytosol)
   Genes: 1327991.3.721.peg

24. 2-succinyl-6-hydroxy-2,4-cyclohexadiene-1-carboxylate synthase (SHCHCS3), EC 4.2.99.20
   2-Succinyl-5-enolpyruvyl-6-hydroxy-3-cyclohexene-1-carboxylate -> 2-Succinyl-6-hydroxy-2,4-cyclohexadiene-1-carboxylate + Pyruvate  (cytosol)
   Genes: 1327991.3.722.peg